Reactions with no subsystem in Klebsiella pneumoniae subsp. pneumoniae MGH 78578
Subsystem of model (mjenior/Klebsiella_2021), a genome-scale metabolic model of Klebsiella pneumoniae subsp. pneumoniae MGH 78578. It holds 1 reaction and 3 genes.

- Flavodoxin (oxidized) - obsolete + H+ + NADPH -> Flavodoxin (reduced) - obsolete + NADP+ in the cytosol. Flavodoxin reductase (NADPH) (EC 1.19.1.1), encoded by (fpr and fldB) or (fpr and fldA). KEGG R11485; MetaNetX MNXR99598.

Genes: fpr, fldB, fldA